Nicotinate and nicotinamide metabolism in an organism or community that the file does not name
Subsystem of Ruminiclostridium_2 (cgj-tang/MAMBO_MCMC_run), a genome-scale metabolic model of an organism or community that the file does not name. It holds 12 reactions and 10 genes.
The model file names no subsystems; reactions are grouped by the subsystem or pathway that their identifiers have in BiGG, VMH, KEGG or MetaCyc, so a group may be only a fragment of its pathway.

1. L-aspartate oxidase (rxn00338_c0), EC 1.4.3.16
   O2 + L-Aspartate -> H2O2 + H+ + Iminoaspartate  (cytosol_0)
   Genes: kb|g.1249.peg.2586

2. quinolinate synthase (rxn02988_c0), EC 2.5.1.72
   Glycerone-phosphate + Iminoaspartate -> 2 H2O + Phosphate + H+ + Quinolinate  (cytosol_0)
   Genes: kb|g.1249.peg.2950

3. Nicotinate-nucleotide:pyrophosphate phosphoribosyltransferase (rxn02402_c0), EC 2.4.2.19
   2 H+ + PRPP + Quinolinate -> CO2 + PPi + Nicotinate ribonucleotide  (cytosol_0)
   Genes: kb|g.1249.peg.2008

4. ATP:nicotinamide-nucleotide adenylyltransferase (rxn02155_c0), EC 2.7.7.1, 2.7.7.18
   ATP + Nicotinate ribonucleotide <-> PPi + Deamido-NAD  (cytosol_0)
   Genes: kb|g.1249.peg.804

5. Deamino-NAD+:ammonia ligase (AMP-forming) (rxn00138_c0), EC 6.3.1.5, 6.3.5.1
   ATP + NH3 + Deamido-NAD -> NAD + PPi + AMP  (cytosol_0)
   Genes: kb|g.1249.peg.289

6. Deamido-NAD+:L-glutamine amido-ligase (AMP-forming) (rxn00190_c0), EC 6.3.5.1
   H2O + ATP + L-Glutamine + Deamido-NAD -> NAD + PPi + AMP + L-Glutamate  (cytosol_0)
   Genes: kb|g.1249.peg.289

7. Nicotinate D-ribonucleotide phosphohydrolase (rxn02400_c0), EC 3.1.3.5
   H2O + Nicotinate ribonucleotide <-> Phosphate + H+ + Nicotinate D-ribonucleoside  (cytosol_0)
   Genes: (kb|g.1249.peg.90) or (kb|g.1249.peg.1777)

8. Nicotinate D-ribonucleoside:orthophosphate ribosyltransferase (rxn01647_c0), EC 2.4.2.1
   Phosphate + Nicotinate D-ribonucleoside <-> Niacin + Ribose 1-phosphate  (cytosol_0)
   Genes: kb|g.1249.peg.2423

9. Nicotinate D-ribonucleotide:pyrophosphate phosphoribosyltransferase (rxn01265_c0), EC 2.4.2.11
   PPi + Nicotinate ribonucleotide <-> H+ + PRPP + Niacin  (cytosol_0)
   Genes: kb|g.1249.peg.2010

10. N-Ribosylnicotinamide:orthophosphate ribosyltransferase (rxn01646_c0), EC 2.4.2.1
   Phosphate + N-Ribosylnicotinamide <-> Nicotinamide + Ribose 1-phosphate  (cytosol_0)
   Genes: kb|g.1249.peg.2423

11. Nicotinamide ribonucleotide phosphohydrolase (rxn01670_c0), EC 3.1.3.5
   H2O + Nicotinamide ribonucleotide -> Phosphate + H+ + N-Ribosylnicotinamide  (cytosol_0)
   Genes: (kb|g.1249.peg.90) or (kb|g.1249.peg.1777)

12. ATP:NAD+ 2'-phosphotransferase (rxn00077_c0), EC 2.7.1.23
   ATP + NAD <-> NADP + ADP  (cytosol_0)
   Genes: kb|g.1249.peg.1596